One subsystem of 2702.459 (emmamglass/bacterialvaginosis_interactions), a genome-scale metabolic model of Gardnerella vaginalis: 4 reactions and 4 genes.
The model file names no subsystems; reactions are grouped by the subsystem or pathway that their identifiers have in BiGG, VMH, KEGG or MetaCyc, so a group may be only a fragment of its pathway.
Identifiers like sbr:SY1_23010 are KEGG genes, often of other species, which seem to stand in for this genome's matching genes.

reaction | equation | compartment | EC | gene rule | PMID
ATP:riboflavin 5'-phosphotransferase | Riboflavin + ATP <=> FMN + ADP | cytosol | 2.7.1.26 | sbr:SY1_23010 or gva:HMPREF0424_0288 | -
ATP:FMN adenylyltransferase | ATP + FMN => FAD + PPi | cytosol | 2.7.7.2 | sbr:SY1_23010 or gva:HMPREF0424_0288 | -
5-amino-6-(5-phosphoribitylamino)uracil phosphatase | 5-Amino-6--5-phosphoribitylaminouracil + H2O => 4--1-D-Ribitylamino-5-aminouracil + Phosphate | cytosol | 3.1.3.-, 3.1.3.104 | clt:CM240_0372 or mkc:kam1_59 | -
FAD nucleotidohydrolase | FAD + H2O => FMN + AMP + 2 H+ | cytosol | 3.6.1.18, 3.6.1.9 | - | -

Genes: sbr:SY1_23010, gva:HMPREF0424_0288, clt:CM240_0372, mkc:kam1_59

Subsystem: Riboflavin metabolism